Pathway: Microbial metabolism in diverse environments - Moraxella sp. K23
KEGG pathway morx01120
Organism: Moraxella sp. K23 (Prokaryotes > Bacteria > other Gammaproteobacteria > Moraxella)
Projected from a reference pathway through KEGG orthologs, so not all of it need apply to this organism.
Only part of this genome's gene assignments is listed here.
Class: Pathway map

[Methylcitrate cycle (module M00982, complete in this genome)]
1) Oxaloacetate + Propanoyl-CoA <=> 2-Methylcitrate. 2-Methylcitrate + CoA <=> Propanoyl-CoA + Oxaloacetate + H2O (R00931, EC 2.3.3.5). Catalysed by 2-methylcitrate synthase: prpC (MOXK23_07400).
2) 2-Methylcitrate <=> 2-Methyl-trans-aconitate. 2-Methylcitrate <=> 2-Methyl-trans-aconitate + H2O (R11263, EC 4.2.1.117). Catalysed by 2-methylcitrate dehydratase (2-methyl-trans-aconitate forming): acnD (MOXK23_07390).
3) 2-Methyl-trans-aconitate <=> (Z)-But-2-ene-1,2,3-tricarboxylate (R11264, EC 5.3.3.-). Catalysed by 2-methylaconitate isomerase: prpF (MOXK23_10470).
4) (Z)-But-2-ene-1,2,3-tricarboxylate <=> (2S,3R)-3-Hydroxybutane-1,2,3-tricarboxylate. (2S,3R)-3-Hydroxybutane-1,2,3-tricarboxylate <=> (Z)-But-2-ene-1,2,3-tricarboxylate + H2O (R04425, EC 4.2.1.99). Catalysed by aconitate hydratase 2 / 2-methylisocitrate dehydratase: acnB (MOXK23_08100).
5) (2S,3R)-3-Hydroxybutane-1,2,3-tricarboxylate <=> Succinate. (2S,3R)-3-Hydroxybutane-1,2,3-tricarboxylate <=> Pyruvate + Succinate (R00409, EC 4.1.3.30). Catalysed by methylisocitrate lyase: prpB (MOXK23_07410).
6) Succinate <=> Fumarate. Quinone + Succinate <=> Hydroquinone + Fumarate (R02164, EC 1.3.5.1). Catalysed by succinate dehydrogenase flavoprotein subunit: sdhA (MOXK23_18330); succinate dehydrogenase cytochrome b subunit: sdhC (MOXK23_18350); succinate dehydrogenase membrane anchor subunit: sdhD (MOXK23_18340).
7) Fumarate <=> (S)-Malate. (S)-Malate <=> Fumarate + H2O (R01082, EC 4.2.1.2). Catalysed by fumarate hydratase, class I: MOXK23_14200; fumarate hydratase, class II: fumC (MOXK23_19430).
8) (S)-Malate <=> Oxaloacetate. Reaction R00342 or R00361.

[Pentose phosphate pathway, non-oxidative phase, fructose-6P => ribose-5P (module M00007, complete in this genome)]
1) D-Fructose 6-phosphate + D-Glyceraldehyde 3-phosphate <=> D-Erythrose 4-phosphate + D-Xylulose 5-phosphate (R01067, EC 2.2.1.1). Catalysed by transketolase: tkt (MOXK23_10410).
2) D-Erythrose 4-phosphate + D-Fructose 6-phosphate <=> Sedoheptulose 7-phosphate + D-Glyceraldehyde 3-phosphate. Reaction R08575.
3) Sedoheptulose 7-phosphate + D-Glyceraldehyde 3-phosphate <=> D-Ribose 5-phosphate + D-Xylulose 5-phosphate (R01641, EC 2.2.1.1). Catalysed by transketolase: tkt.
4) D-Xylulose 5-phosphate <=> D-Ribulose 5-phosphate. D-Ribulose 5-phosphate <=> D-Xylulose 5-phosphate (R01529, EC 5.1.3.1). Catalysed by ribulose-phosphate 3-epimerase: rpe (MOXK23_13690).
5) D-Ribulose 5-phosphate <=> D-Ribose 5-phosphate. D-Ribose 5-phosphate <=> D-Ribulose 5-phosphate (R01056, EC 5.3.1.6). Catalysed by ribose 5-phosphate isomerase A: rpiA (MOXK23_11670).

[Reductive pentose phosphate cycle (Calvin cycle) (module M00165, partly present)]
1) CO2 + D-Ribulose 1,5-bisphosphate <=> 3-Phospho-D-glycerate. Reaction R00024.
2) 3-Phospho-D-glycerate <=> 3-Phospho-D-glyceroyl phosphate. ATP + 3-Phospho-D-glycerate <=> ADP + 3-Phospho-D-glyceroyl phosphate (R01512, EC 2.7.2.3). Catalysed by phosphoglycerate kinase: MOXK23_10340.
3) 3-Phospho-D-glyceroyl phosphate <=> D-Glyceraldehyde 3-phosphate. D-Glyceraldehyde 3-phosphate + Orthophosphate + NAD+ <=> 3-Phospho-D-glyceroyl phosphate + NADH + H+ (R01061, EC 1.2.1.12). Catalysed by glyceraldehyde 3-phosphate dehydrogenase (phosphorylating): MOXK23_11520.
4) D-Glyceraldehyde 3-phosphate <=> Glycerone phosphate (R01015, EC 5.3.1.1). Catalysed by triosephosphate isomerase (TIM): tpiA (MOXK23_18440).
5) D-Glyceraldehyde 3-phosphate + Glycerone phosphate <=> D-Fructose 1,6-bisphosphate. D-Fructose 1,6-bisphosphate <=> Glycerone phosphate + D-Glyceraldehyde 3-phosphate (R01068, EC 4.1.2.13). Catalysed by fructose-bisphosphate aldolase, class II: fba (MOXK23_10320).
6) D-Fructose 1,6-bisphosphate <=> D-Fructose 6-phosphate. Reaction R00762.
7) D-Fructose 6-phosphate + D-Glyceraldehyde 3-phosphate <=> D-Erythrose 4-phosphate + D-Xylulose 5-phosphate. Reaction R01067 (tkt), as in step 1 of module M00007.
8) D-Erythrose 4-phosphate + Glycerone phosphate <=> Sedoheptulose 1,7-bisphosphate. Sedoheptulose 1,7-bisphosphate <=> Glycerone phosphate + D-Erythrose 4-phosphate (R01829, EC 4.1.2.13). Catalysed by fructose-bisphosphate aldolase, class II: fba.
9) From the product of step 7: D-Erythrose 4-phosphate + D-Fructose 6-phosphate <=> Sedoheptulose 7-phosphate + D-Glyceraldehyde 3-phosphate. Reaction R08575.
10) From the product of step 8: Sedoheptulose 1,7-bisphosphate <=> Sedoheptulose 7-phosphate. Reaction R01845.
11) Sedoheptulose 7-phosphate + D-Glyceraldehyde 3-phosphate <=> D-Ribose 5-phosphate + D-Xylulose 5-phosphate. Reaction R01641 (tkt), as in step 3 of module M00007.
12) D-Ribose 5-phosphate <=> D-Ribulose 5-phosphate. Reaction R01056 (rpiA), as in step 5 of module M00007.
13) From the product of step 11: D-Xylulose 5-phosphate <=> D-Ribulose 5-phosphate. Reaction R01529 (rpe), as in step 4 of module M00007.
14) D-Ribulose 5-phosphate <=> D-Ribulose 1,5-bisphosphate. Reaction R01523.

[Pentose phosphate pathway (Pentose phosphate cycle) (module M00004, partly present)]
1) beta-D-Glucose 6-phosphate <=> D-Glucono-1,5-lactone 6-phosphate. Reaction R02736 or R10907.
2) D-Glucono-1,5-lactone 6-phosphate <=> 6-Phospho-D-gluconate. Reaction R02035.
3) 6-Phospho-D-gluconate <=> D-Ribulose 5-phosphate. Reaction R01528 or R10221.
4) D-Ribulose 5-phosphate <=> D-Xylulose 5-phosphate. Reaction R01529 (rpe), as in step 4 of module M00007.
5) From the product of step 3: D-Ribulose 5-phosphate <=> D-Ribose 5-phosphate. Reaction R01056 (rpiA), as in step 5 of module M00007.
6) D-Ribose 5-phosphate + D-Xylulose 5-phosphate <=> Sedoheptulose 7-phosphate + D-Glyceraldehyde 3-phosphate. Reaction R01641 (tkt), as in step 3 of module M00007.
7) Sedoheptulose 7-phosphate + D-Glyceraldehyde 3-phosphate <=> D-Erythrose 4-phosphate + D-Fructose 6-phosphate. Reaction R08575.
8) D-Erythrose 4-phosphate + D-Xylulose 5-phosphate <=> D-Fructose 6-phosphate + D-Glyceraldehyde 3-phosphate. Reaction R01067 (tkt), as in step 1 of module M00007.
9) D-Fructose 6-phosphate <=> alpha-D-Glucose 6-phosphate. alpha-D-Glucose 6-phosphate <=> D-Fructose 6-phosphate (R13199, EC 5.3.1.9). Catalysed by glucose-6-phosphate isomerase: pgi (MOXK23_18250).
10) alpha-D-Glucose 6-phosphate <=> beta-D-Glucose 6-phosphate (R02739, EC 5.3.1.9). Catalysed by glucose-6-phosphate isomerase: pgi.

[Ectoine biosynthesis, aspartate => ectoine (module M00033, partly present)]
1) L-Aspartate <=> 4-Phospho-L-aspartate. ATP + L-Aspartate <=> ADP + 4-Phospho-L-aspartate (R00480, EC 2.7.2.4). Catalysed by aspartate kinase: MOXK23_07140.
2) 4-Phospho-L-aspartate <=> L-Aspartate 4-semialdehyde. L-Aspartate 4-semialdehyde + Orthophosphate + NADP+ <=> 4-Phospho-L-aspartate + NADPH + H+ (R02291, EC 1.2.1.11). Catalysed by aspartate-semialdehyde dehydrogenase: asd_1 (MOXK23_13710).
3) L-Aspartate 4-semialdehyde <=> L-2,4-Diaminobutanoate. L-Glutamate + L-Aspartate 4-semialdehyde <=> 2-Oxoglutarate + L-2,4-Diaminobutanoate (R06977, EC 2.6.1.76). Catalysed by diaminobutyrate-2-oxoglutarate transaminase: MOXK23_01030.
4) L-2,4-Diaminobutanoate <=> N(gamma)-Acetyldiaminobutyrate. Reaction R06978.
5) N(gamma)-Acetyldiaminobutyrate <=> Ectoine. Reaction R06979.

[Further reactions]
Acetyl-CoA <=> Malonyl-CoA. ATP + Acetyl-CoA + HCO3- <=> ADP + Orthophosphate + Malonyl-CoA (R00742, EC 6.4.1.2). Catalysed by acetyl-CoA carboxylase, biotin carboxylase subunit: accC (MOXK23_10300); acetyl-CoA carboxylase carboxyl transferase subunit beta: accD (MOXK23_14720); acetyl-CoA carboxylase biotin carboxyl carrier protein: accB (MOXK23_10290).
3-Hydroxypropionyl-CoA <=> Propenoyl-CoA. 3-Hydroxypropionyl-CoA <=> Propenoyl-CoA + H2O (R03045, EC 4.2.1.17). Catalysed by 3-hydroxyacyl-CoA dehydrogenase / enoyl-CoA hydratase / 3-hydroxybutyryl-CoA epimerase: MOXK23_02790; 3-hydroxyacyl-CoA dehydrogenase / enoyl-CoA hydratase / 3-hydroxybutyryl-CoA epimerase / enoyl-CoA isomerase: fadB (MOXK23_03350).
Crotonoyl-CoA <=> (S)-3-Hydroxybutanoyl-CoA. (S)-3-Hydroxybutanoyl-CoA <=> Crotonoyl-CoA + H2O (R03026, EC 4.2.1.17). Catalysed by 3-hydroxyacyl-CoA dehydrogenase / enoyl-CoA hydratase / 3-hydroxybutyryl-CoA epimerase: MOXK23_02790; 3-hydroxyacyl-CoA dehydrogenase / enoyl-CoA hydratase / 3-hydroxybutyryl-CoA epimerase / enoyl-CoA isomerase: fadB.
(S)-3-Hydroxybutanoyl-CoA <=> Acetoacetyl-CoA. (S)-3-Hydroxybutanoyl-CoA + NAD+ <=> Acetoacetyl-CoA + NADH + H+ (R01975, EC 1.1.1.35). Catalysed by 3-hydroxyacyl-CoA dehydrogenase / enoyl-CoA hydratase / 3-hydroxybutyryl-CoA epimerase: MOXK23_02790; 3-hydroxyacyl-CoA dehydrogenase / enoyl-CoA hydratase / 3-hydroxybutyryl-CoA epimerase / enoyl-CoA isomerase: fadB.
Acetoacetyl-CoA <=> Acetyl-CoA. 2 Acetyl-CoA <=> CoA + Acetoacetyl-CoA (R00238, EC 2.3.1.16, 2.3.1.9). Catalysed by acetyl-CoA C-acetyltransferase: MOXK23_03420; acetyl-CoA acyltransferase: fadA (MOXK23_03360).
Phosphoenolpyruvate <=> Oxaloacetate. Orthophosphate + Oxaloacetate <=> H2O + Phosphoenolpyruvate + CO2 (R00345, EC 4.1.1.31). Catalysed by phosphoenolpyruvate carboxylase: ppc (MOXK23_11310).
Succinate <=> Succinyl-CoA. ATP + Succinate + CoA <=> ADP + Orthophosphate + Succinyl-CoA (R00405, EC 6.2.1.5). Catalysed by succinyl-CoA synthetase alpha subunit: sucD (MOXK23_18270); succinyl-CoA synthetase beta subunit: sucC (MOXK23_18280).
Isocitrate <=> cis-Aconitate. Isocitrate <=> cis-Aconitate + H2O (R01900, EC 4.2.1.3). Catalysed by aconitate hydratase 2 / 2-methylisocitrate dehydratase: acnB.
cis-Aconitate <=> Citrate. Citrate <=> cis-Aconitate + H2O (R01325, EC 4.2.1.3). Catalysed by aconitate hydratase 2 / 2-methylisocitrate dehydratase: acnB.
Oxaloacetate + Acetyl-CoA <=> Citrate. Citrate + CoA <=> Acetyl-CoA + H2O + Oxaloacetate (R00351, EC 2.3.3.1, 2.3.3.5). Catalysed by citrate synthase: gltA (MOXK23_18360); 2-methylcitrate synthase: prpC.
2-Oxoglutarate <=> L-Glutamate. L-Glutamate + NADP+ + H2O <=> 2-Oxoglutarate + Ammonia + NADPH + H+ (R00248, EC 1.4.1.13, 1.4.1.4). Catalysed by glutamate dehydrogenase (NADP+): gdhA (MOXK23_21040); glutamate synthase (NADPH) large chain: gltB (MOXK23_14500).
5-Oxopentanoate <=> Glutarate. 5-Oxopentanoate + NAD+ + H2O <=> Glutarate + NADH + H+ (R02401, EC 1.2.1.20). Catalysed by succinate-semialdehyde dehydrogenase / glutarate-semialdehyde dehydrogenase: MOXK23_12640.
L-Lysine <=> D-Lysine (R00460, EC 5.1.1.10). Catalysed by amino-acid racemase: alr_2 (MOXK23_07990).
Glycine <=> L-Serine. 5,10-Methylenetetrahydrofolate + Glycine + H2O <=> Tetrahydrofolate + L-Serine (R00945, EC 2.1.2.1). Catalysed by glycine hydroxymethyltransferase: MOXK23_16970.
2-Phospho-D-glycerate <=> Phosphoenolpyruvate. 2-Phospho-D-glycerate <=> Phosphoenolpyruvate + H2O (R00658, EC 4.2.1.11). Catalysed by enolase 1/2/3: eno (MOXK23_15830).
5-Carboxy-2-pentenoyl-CoA <=> (3S)-3-Hydroxyadipyl-CoA. 5-Carboxy-2-pentenoyl-CoA + H2O <=> (3S)-3-Hydroxyadipyl-CoA (R06942, EC 4.2.1.17). Catalysed by 3-hydroxyacyl-CoA dehydrogenase / enoyl-CoA hydratase / 3-hydroxybutyryl-CoA epimerase: MOXK23_02790; 3-hydroxyacyl-CoA dehydrogenase / enoyl-CoA hydratase / 3-hydroxybutyryl-CoA epimerase / enoyl-CoA isomerase: fadB.
(3S)-3-Hydroxyadipyl-CoA <=> 3-Oxoadipyl-CoA. (3S)-3-Hydroxyadipyl-CoA + NAD+ <=> 3-Oxoadipyl-CoA + NADH + H+ (R06941, EC 1.1.1.35). Catalysed by 3-hydroxyacyl-CoA dehydrogenase / enoyl-CoA hydratase / 3-hydroxybutyryl-CoA epimerase: MOXK23_02790; 3-hydroxyacyl-CoA dehydrogenase / enoyl-CoA hydratase / 3-hydroxybutyryl-CoA epimerase / enoyl-CoA isomerase: fadB.
3-Oxoadipyl-CoA <=> Succinyl-CoA. Succinyl-CoA + Acetyl-CoA <=> CoA + 3-Oxoadipyl-CoA (R00829, EC 2.3.1.16). Catalysed by acetyl-CoA acyltransferase: fadA.
Acetyl phosphate <=> Acetyl-CoA. Acetyl-CoA + Orthophosphate <=> CoA + Acetyl phosphate (R00230, EC 2.3.1.8). Catalysed by phosphate acetyltransferase: pta (MOXK23_04810).
Acetate <=> Acetyl-CoA. ATP + Acetate + CoA <=> AMP + Diphosphate + Acetyl-CoA (R00235, EC 6.2.1.1). Catalysed by acetyl-CoA synthetase: acs (MOXK23_18850).
10-Formyltetrahydrofolate <=> 5,10-Methenyltetrahydrofolate. 5,10-Methenyltetrahydrofolate + H2O <=> 10-Formyltetrahydrofolate + H+ (R01655, EC 3.5.4.9). Catalysed by methylenetetrahydrofolate dehydrogenase (NADP+) / methenyltetrahydrofolate cyclohydrolase: folD (MOXK23_06670).
5,10-Methenyltetrahydrofolate <=> 5,10-Methylenetetrahydrofolate. 5,10-Methylenetetrahydrofolate + NADP+ <=> 5,10-Methenyltetrahydrofolate + NADPH (R01220, EC 1.5.1.5). Catalysed by methylenetetrahydrofolate dehydrogenase (NADP+) / methenyltetrahydrofolate cyclohydrolase: folD.
5,10-Methylenetetrahydrofolate <=> 5-Methyltetrahydrofolate. 5-Methyltetrahydrofolate + NAD+ <=> 5,10-Methylenetetrahydrofolate + NADH + H+ (R07168, EC 1.5.1.54). Catalysed by methylenetetrahydrofolate reductase (NADH): metF (MOXK23_12110).
3-Hydroxypropanoate <=> 3-Oxopropanoate (R13457). Catalysed by 3-hydroxypropionate dehydrogenase: MOXK23_21970.
Sulfate <=> Adenylyl sulfate. ATP + Sulfate <=> Diphosphate + Adenylyl sulfate (R00529, EC 2.7.7.4). Catalysed by sulfate adenylyltransferase: sat (MOXK23_08900).
3-(Methylthio)propanoyl-CoA <=> 3-(Methylthio)acryloyl-CoA. 3-(Methylthio)propanoyl-CoA + Acceptor <=> 3-(Methylthio)acryloyl-CoA + Reduced acceptor (R11130, EC 1.3.99.41). Catalysed by 3-(methylsulfanyl)propanoyl-CoA dehydrogenase: MOXK23_02110, MOXK23_12250.
Nitrite <=> Ammonia. Ammonia + 3 NAD+ + 2 H2O <=> Nitrite + 3 NADH + 3 H+ (R00787, EC 1.7.1.15). Catalysed by nitrite reductase (NADH) large subunit: nirB (MOXK23_15250); nitrite reductase (NADH) small subunit: nirD (MOXK23_15260).
Pyruvate <=> Acetyl-CoA. Pyruvate + CoA + NAD+ <=> Acetyl-CoA + CO2 + NADH + H+ (R00209, EC 1.2.1.104). Catalysed by pyruvate dehydrogenase E1 component: aceE (MOXK23_09550); dihydrolipoyl dehydrogenase: lpdA (MOXK23_18290).
Succinate semialdehyde <=> Succinate. Succinate semialdehyde + NAD+ + H2O <=> Succinate + NADH + H+ (R00713, EC 1.2.1.16). Catalysed by succinate-semialdehyde dehydrogenase / glutarate-semialdehyde dehydrogenase: MOXK23_12640.
Succinate semialdehyde <=> Succinate. Succinate semialdehyde + NADP+ + H2O <=> Succinate + NADPH + H+ (R00714, EC 1.2.1.16, 1.2.1.79). Catalysed by succinate-semialdehyde dehydrogenase / glutarate-semialdehyde dehydrogenase: MOXK23_12640.
L-Glutamate <=> L-Glutamine. 2 L-Glutamate + NADP+ <=> L-Glutamine + 2-Oxoglutarate + NADPH + H+ (R00114, EC 1.4.1.13). Catalysed by glutamate synthase (NADPH) large chain: gltB.
2-Oxoglutarate <=> Succinyl-CoA. 2-Oxoglutarate + CoA + NAD+ <=> Succinyl-CoA + CO2 + NADH + H+ (R08549, EC 1.2.1.105). Catalysed by dihydrolipoyl dehydrogenase: lpdA; 2-oxoglutarate dehydrogenase E2 component (dihydrolipoamide succinyltransferase): odhB (MOXK23_18300).
L-Glutamate <=> L-Glutamyl-tRNA(Glu). tRNA(Glu) + L-Glutamate + ATP <=> L-Glutamyl-tRNA(Glu) + Diphosphate + AMP (R05578, EC 6.1.1.17). Catalysed by glutamyl-tRNA synthetase: gltX (MOXK23_18990).
L-Glutamyl-tRNA(Glu) <=> (S)-4-Amino-5-oxopentanoate. L-Glutamyl-tRNA(Glu) + NADPH + H+ <=> (S)-4-Amino-5-oxopentanoate + tRNA(Glu) + NADP+ (R04109, EC 1.2.1.70). Catalysed by glutamyl-tRNA reductase: hemA (MOXK23_20490).
(S)-4-Amino-5-oxopentanoate <=> 5-Aminolevulinate. 5-Aminolevulinate <=> (S)-4-Amino-5-oxopentanoate (R02272, EC 5.4.3.8). Catalysed by glutamate-1-semialdehyde 2,1-aminomutase: hemL (MOXK23_03110).
5-Aminolevulinate <=> Porphobilinogen. 2 5-Aminolevulinate <=> Porphobilinogen + 2 H2O (R00036, EC 4.2.1.24). Catalysed by porphobilinogen synthase: hemB (MOXK23_14030).
Porphobilinogen <=> Hydroxymethylbilane. 4 Porphobilinogen + H2O <=> Hydroxymethylbilane + 4 Ammonia (R00084, EC 2.5.1.61). Catalysed by hydroxymethylbilane synthase: hemC (MOXK23_19200).
3-Phospho-D-glycerate <=> 3-Phosphonooxypyruvate. 3-Phospho-D-glycerate + NAD+ <=> 3-Phosphonooxypyruvate + NADH + H+ (R01513, EC 1.1.1.95). Catalysed by D-3-phosphoglycerate dehydrogenase / 2-oxoglutarate reductase: serA (MOXK23_01370).
L-Serine <=> O-Acetyl-L-serine. L-Serine + Acetyl-CoA <=> O-Acetyl-L-serine + CoA (R00586, EC 2.3.1.30). Catalysed by serine O-acetyltransferase: cysE (MOXK23_07740).
Hydrogen sulfide + O-Acetyl-L-serine <=> Acetate + L-Cysteine. O-Acetyl-L-serine + Hydrogen sulfide <=> L-Cysteine + Acetate (R00897, EC 2.5.1.47). Catalysed by cysteine synthase: cysK (MOXK23_07610).
L-Serine <=> 5,10-Methylenetetrahydromethanopterin. L-Serine + 5,6,7,8-Tetrahydromethanopterin <=> 5,10-Methylenetetrahydromethanopterin + Glycine + H2O (R09099, EC 2.1.2.1). Catalysed by glycine hydroxymethyltransferase: MOXK23_16970.
2-Phospho-D-glycerate <=> 3-Phospho-D-glycerate (R01518, EC 5.4.2.12). Catalysed by 2,3-bisphosphoglycerate-independent phosphoglycerate mutase: gpmI (MOXK23_07720).
alpha-D-Glucose 6-phosphate <=> beta-D-Fructose 6-phosphate (R02740, EC 5.3.1.9). Catalysed by glucose-6-phosphate isomerase: pgi.
S-Formylglutathione <=> Formate. S-Formylglutathione + H2O <=> Formate + Glutathione (R00527, EC 3.1.2.12). Catalysed by S-formylglutathione hydrolase: fghA (MOXK23_18910).
L-Aspartate 4-semialdehyde <=> (2S,4S)-4-Hydroxy-2,3,4,5-tetrahydrodipicolinate. L-Aspartate 4-semialdehyde + Pyruvate <=> (2S,4S)-4-Hydroxy-2,3,4,5-tetrahydrodipicolinate + H2O (R10147, EC 4.3.3.7). Catalysed by 4-hydroxy-tetrahydrodipicolinate synthase: dapA (MOXK23_16340).
3-Hydroxypimeloyl-CoA <=> 3-Oxopimeloyl-CoA. 3-Hydroxypimeloyl-CoA + NAD+ <=> 3-Oxopimeloyl-CoA + NADH + H+ (R05305, EC 1.1.1.35). Catalysed by 3-hydroxyacyl-CoA dehydrogenase / enoyl-CoA hydratase / 3-hydroxybutyryl-CoA epimerase: MOXK23_02790; 3-hydroxyacyl-CoA dehydrogenase / enoyl-CoA hydratase / 3-hydroxybutyryl-CoA epimerase / enoyl-CoA isomerase: fadB.
3-Oxopimeloyl-CoA <=> Glutaryl-CoA. 3-Oxopimeloyl-CoA + CoA <=> Glutaryl-CoA + Acetyl-CoA (R05586, EC 2.3.1.16). Catalysed by acetyl-CoA acyltransferase: fadA.
Xanthine <=> Urate. Xanthine + NAD+ + H2O <=> Urate + NADH + H+ (R02103, EC 1.17.1.4). Catalysed by xanthine dehydrogenase YagS FAD-binding subunit: MOXK23_01050; xanthine dehydrogenase large subunit: xdhB (MOXK23_22090).
5-Hydroxyisourate <=> 5-Hydroxy-2-oxo-4-ureido-2,5-dihydro-1H-imidazole-5-carboxylate. 5-Hydroxyisourate + H2O <=> 5-Hydroxy-2-oxo-4-ureido-2,5-dihydro-1H-imidazole-5-carboxylate (R06601, EC 3.5.2.17). Catalysed by 5-hydroxyisourate hydrolase: uraH (MOXK23_22050).
(S)-Allantoin <=> Allantoate. (S)-Allantoin + H2O <=> Allantoate (R02425, EC 3.5.2.5). Catalysed by allantoinase: puuE (MOXK23_22510).
Urea <=> HCO3- + Ammonia. Urea + 2 H2O <=> HCO3- + 2 Ammonia (R13420, EC 3.5.1.5). Catalysed by urease subunit alpha: ureC (MOXK23_19530); urease subunit gamma: ureA (MOXK23_19540).
Ammonia <=> L-Glutamine. ATP + L-Glutamate + Ammonia <=> ADP + Orthophosphate + L-Glutamine (R00253, EC 6.3.1.2). Catalysed by glutamine synthetase: glnA (MOXK23_11770).
(S)-Allantoin <=> (R)(-)-Allantoin (R03925, EC 5.1.99.3). Catalysed by allantoin racemase: MOXK23_22490.
Urate <=> 5-Hydroxyisourate. Urate + NADH + H+ + Oxygen <=> 5-Hydroxyisourate + NAD+ + H2O (R09514, EC 1.14.13.113). Catalysed by FAD-dependent urate hydroxylase: hpxO (MOXK23_22070).
D-Glucose 1-phosphate <=> UDP-glucose. UTP + D-Glucose 1-phosphate <=> Diphosphate + UDP-glucose (R00289, EC 2.7.7.9). Catalysed by UTP--glucose-1-phosphate uridylyltransferase: galU (MOXK23_18260).
UDP-glucose <=> UDP-glucuronate. UDP-glucose + H2O + 2 NAD+ <=> UDP-glucuronate + 2 NADH + 2 H+ (R00286, EC 1.1.1.22). Catalysed by UDPglucose 6-dehydrogenase: MOXK23_20380.
O-Phospho-L-serine <=> L-Serine. O-Phospho-L-serine + H2O <=> L-Serine + Orthophosphate (R00582, EC 3.1.3.3). Catalysed by phosphoserine phosphatase: MOXK23_16310.
D-Fructose 1-phosphate <=> Glycerone phosphate. D-Fructose 1-phosphate <=> Glycerone phosphate + D-Glyceraldehyde (R02568, EC 4.1.2.13). Catalysed by fructose-bisphosphate aldolase, class II: fba.
Cholesterol <=> Cholest-4-en-3-one. Cholesterol + Oxygen <=> Cholest-4-en-3-one + Hydrogen peroxide (R01459, EC 1.1.3.6). Catalysed by cholesterol oxidase: MOXK23_03050.
Pyridoxamine <=> Pyridoxal. Pyridoxamine + H2O + Oxygen <=> Pyridoxal + Ammonia + Hydrogen peroxide (R01710, EC 1.4.3.5). Catalysed by pyridoxamine 5'-phosphate oxidase: pdxH (MOXK23_10650).
Pyridoxine <=> Pyridoxal. Pyridoxine + Oxygen <=> Pyridoxal + Hydrogen peroxide (R01711, EC 1.4.3.5). Catalysed by pyridoxamine 5'-phosphate oxidase: pdxH.
O-Phospho-L-homoserine <=> L-Threonine. O-Phospho-L-homoserine + H2O <=> L-Threonine + Orthophosphate (R01466, EC 4.2.3.1). Catalysed by threonine synthase: thrC (MOXK23_21090).
L-Homoserine <=> L-Aspartate 4-semialdehyde. L-Homoserine + NAD+ <=> L-Aspartate 4-semialdehyde + NADH + H+ (R01773, EC 1.1.1.3). Catalysed by homoserine dehydrogenase: MOXK23_03430.
L-Homoserine <=> L-Aspartate 4-semialdehyde. L-Homoserine + NADP+ <=> L-Aspartate 4-semialdehyde + NADPH + H+ (R01775, EC 1.1.1.3). Catalysed by homoserine dehydrogenase: MOXK23_03430.
L-Homoserine <=> O-Succinyl-L-homoserine. Succinyl-CoA + L-Homoserine <=> CoA + O-Succinyl-L-homoserine (R01777, EC 2.3.1.46). Catalysed by homoserine O-acetyltransferase/O-succinyltransferase: MOXK23_17480.
N-Succinyl-LL-2,6-diaminoheptanedioate <=> LL-2,6-Diaminoheptanedioate. N-Succinyl-LL-2,6-diaminoheptanedioate + H2O <=> Succinate + LL-2,6-Diaminoheptanedioate (R02734, EC 3.5.1.18). Catalysed by succinyl-diaminopimelate desuccinylase: dapE (MOXK23_09630).
LL-2,6-Diaminoheptanedioate <=> meso-2,6-Diaminoheptanedioate (R02735, EC 5.1.1.7). Catalysed by diaminopimelate epimerase: dapF (MOXK23_04850).
meso-2,6-Diaminoheptanedioate <=> L-Lysine. meso-2,6-Diaminoheptanedioate <=> L-Lysine + CO2 (R00451, EC 4.1.1.20). Catalysed by diaminopimelate decarboxylase: lysA (MOXK23_04840).
3-Hydroxy-3-(4-methylpent-3-en-1-yl)glutaryl-CoA <=> 7-Methyl-3-oxo-6-octenoyl-CoA. 3-Hydroxy-3-(4-methylpent-3-en-1-yl)glutaryl-CoA <=> 7-Methyl-3-oxo-6-octenoyl-CoA + Acetate (R08090, EC 4.1.3.4). Catalysed by hydroxymethylglutaryl-CoA lyase: MOXK23_20180.
7-Methyl-3-oxo-6-octenoyl-CoA <=> 5-Methylhex-4-enoyl-CoA + Acetyl-CoA. 7-Methyl-3-oxo-6-octenoyl-CoA + CoA <=> 5-Methylhex-4-enoyl-CoA + Acetyl-CoA (R08091, EC 2.3.1.16). Catalysed by acetyl-CoA acyltransferase: fadA.
(2E)-5-Methylhexa-2,4-dienoyl-CoA <=> 3-Hydroxy-5-methylhex-4-enoyl-CoA. (2E)-5-Methylhexa-2,4-dienoyl-CoA + H2O <=> 3-Hydroxy-5-methylhex-4-enoyl-CoA (R08093, EC 4.2.1.17). Catalysed by 3-hydroxyacyl-CoA dehydrogenase / enoyl-CoA hydratase / 3-hydroxybutyryl-CoA epimerase: MOXK23_02790; 3-hydroxyacyl-CoA dehydrogenase / enoyl-CoA hydratase / 3-hydroxybutyryl-CoA epimerase / enoyl-CoA isomerase: fadB.
3-Hydroxy-5-methylhex-4-enoyl-CoA <=> 5-Methyl-3-oxo-4-hexenoyl-CoA. 3-Hydroxy-5-methylhex-4-enoyl-CoA + NAD+ <=> 5-Methyl-3-oxo-4-hexenoyl-CoA + NADH + H+ (R08094, EC 1.1.1.35). Catalysed by 3-hydroxyacyl-CoA dehydrogenase / enoyl-CoA hydratase / 3-hydroxybutyryl-CoA epimerase: MOXK23_02790; 3-hydroxyacyl-CoA dehydrogenase / enoyl-CoA hydratase / 3-hydroxybutyryl-CoA epimerase / enoyl-CoA isomerase: fadB.
5-Methyl-3-oxo-4-hexenoyl-CoA <=> 3-Methylcrotonyl-CoA. 5-Methyl-3-oxo-4-hexenoyl-CoA + CoA <=> 3-Methylcrotonyl-CoA + Acetyl-CoA (R08095, EC 2.3.1.16). Catalysed by acetyl-CoA acyltransferase: fadA.
O-Phospho-L-serine <=> 3-Phosphonooxypyruvate. O-Phospho-L-serine + 2-Oxoglutarate <=> 3-Phosphonooxypyruvate + L-Glutamate (R04173, EC 2.6.1.52). Catalysed by phosphoserine aminotransferase: serC (MOXK23_06570).
2,3,4,5-Tetrahydrodipicolinate <=> (2S,4S)-4-Hydroxy-2,3,4,5-tetrahydrodipicolinate. 2,3,4,5-Tetrahydrodipicolinate + NAD+ + H2O <=> (2S,4S)-4-Hydroxy-2,3,4,5-tetrahydrodipicolinate + NADH + H+ (R04198, EC 1.17.1.8). Catalysed by 4-hydroxy-tetrahydrodipicolinate reductase: dapB (MOXK23_20980).
2,3,4,5-Tetrahydrodipicolinate <=> (2S,4S)-4-Hydroxy-2,3,4,5-tetrahydrodipicolinate. 2,3,4,5-Tetrahydrodipicolinate + NADP+ + H2O <=> (2S,4S)-4-Hydroxy-2,3,4,5-tetrahydrodipicolinate + NADPH + H+ (R04199, EC 1.17.1.8). Catalysed by 4-hydroxy-tetrahydrodipicolinate reductase: dapB.
2,3,4,5-Tetrahydrodipicolinate <=> N-Succinyl-2-L-amino-6-oxoheptanedioate. Succinyl-CoA + 2,3,4,5-Tetrahydrodipicolinate + H2O <=> CoA + N-Succinyl-2-L-amino-6-oxoheptanedioate (R04365, EC 2.3.1.117). Catalysed by 2,3,4,5-tetrahydropyridine-2,6-dicarboxylate N-succinyltransferase: dapD (MOXK23_07570).
N-Succinyl-LL-2,6-diaminoheptanedioate <=> N-Succinyl-2-L-amino-6-oxoheptanedioate. N-Succinyl-LL-2,6-diaminoheptanedioate + 2-Oxoglutarate <=> N-Succinyl-2-L-amino-6-oxoheptanedioate + L-Glutamate (R04475, EC 2.6.1.17). Catalysed by N-succinyldiaminopimelate aminotransferase: dapC (MOXK23_01680).
Benzoylacetyl-CoA <=> Benzoyl-CoA. Benzoylacetyl-CoA + CoA <=> Benzoyl-CoA + Acetyl-CoA (R05506, EC 2.3.1.16). Catalysed by acetyl-CoA acyltransferase: fadA.
Methanesulfonic acid <=> Sulfite. Methanesulfonic acid + Reduced FMN + Oxygen <=> FMN + Sulfite + H2O + Formaldehyde (R10206, EC 1.14.14.34, 1.14.14.5). Catalysed by FMN reductase: msuE (MOXK23_02930); alkanesulfonate monooxygenase: ssuD (MOXK23_02950).
3,24-Dioxocholest-4-en-26-oyl-CoA <=> 3-Oxochol-4-en-24-oyl-CoA. 3,24-Dioxocholest-4-en-26-oyl-CoA + CoA <=> 3-Oxochol-4-en-24-oyl-CoA + Propanoyl-CoA (R13467, EC 2.3.1.16). Catalysed by acetyl-CoA acyltransferase: fadA.
3,22-Dioxochol-4-en-24-oyl-CoA <=> 3-Oxopregnene-20-carboxyl-CoA. 3,22-Dioxochol-4-en-24-oyl-CoA + CoA <=> 3-Oxopregnene-20-carboxyl-CoA + Acetyl-CoA (R13471, EC 2.3.1.16). Catalysed by acetyl-CoA acyltransferase: fadA.
3-[(3aS,4S,5R,7aS)-5-Hydroxy-7a-methyl-1-oxooctahydro-1H-inden-4-yl]-3-oxopropanoyl-CoA <=> (3aS,4S,5R,7aS)-5-Hydroxy-7a-methyl-1-oxooctahydro-1H-indene-4-carboxyl-CoA + Acetyl-CoA. 3-[(3aS,4S,5R,7aS)-5-Hydroxy-7a-methyl-1-oxooctahydro-1H-inden-4-yl]-3-oxopropanoyl-CoA + CoA <=> (3aS,4S,5R,7aS)-5-Hydroxy-7a-methyl-1-oxooctahydro-1H-indene-4-carboxyl-CoA + Acetyl-CoA (R13479, EC 2.3.1.16). Catalysed by acetyl-CoA acyltransferase: fadA.
9-Carboxy-6-methyl-3,7-dioxononanoyl-CoA <=> 7-Carboxy-4-methyl-5-oxoheptanoyl-CoA. 9-Carboxy-6-methyl-3,7-dioxononanoyl-CoA + CoA <=> 7-Carboxy-4-methyl-5-oxoheptanoyl-CoA + Acetyl-CoA (R13483, EC 2.3.1.16). Catalysed by acetyl-CoA acyltransferase: fadA.

[Other genes on the map]
fdx (MOXK23_09910): ferredoxin, 2Fe-2S [K04755]

[Modules complete in this genome]
Pentose phosphate pathway, non-oxidative phase, fructose-6P => ribose-5P (M00007)
Phosphate acetyltransferase-acetate kinase pathway, acetyl-CoA => acetate (M00579)
Methylcitrate cycle (M00982)
